Glycerophospholipid metabolism in Escherichia coli XH001 (part 1 of 2)
Subsystem of AGORA2 Escherichia coli XH001, a genome-scale metabolic model of Escherichia coli XH001, version 2.01. It holds 190 reactions and 28 genes.

1. 14-methyl-hexa-decanoyl-ACP[acyl-carrier-protein] transferase, EC 2.3.1.180
   14-methyl-hexa-decanoyl-ACP + Coenzyme A ⇌ acyl carrier protein + fa12coa,Anteiso-C17:0 CoA Anteisoheptadecanoyl-CoA  (cytosol)
   Genes: IAM_RS10495

2. 2-methylbutanoyl-CoA[acyl-carrier-protein] transferase, EC 2.3.1.180
   2-methylbutanoyl-CoA(4-) + acyl carrier protein ⇌ 2-methylbutanoyl-ACP,2-methylbutyryl-ACP + Coenzyme A  (cytosol)
   Genes: IAM_RS10495

3. 12-methyl-tetra-decanoyl-ACP[acyl-carrier-protein] transferase, EC 2.3.1.180
   12-methyl-tetra-decanoyl-ACP + Coenzyme A ⇌ acyl carrier protein + fa4coa,Anteiso-C15:0 CoA Anteisopentadecanoyl-CoA  (cytosol)
   Genes: IAM_RS10495

4. 2-methylpropionyl-CoA[acyl-carrier-protein] transferase, EC 2.3.1.180
   acyl carrier protein + isobutyryl-CoA(4-) ⇌ 2-methylpropionyl-ACP,isobutyryl-ACP + Coenzyme A  (cytosol)
   Genes: IAM_RS10495

5. 14-methyl-pentadecanoyl-ACP[acyl-carrier-protein] transferase, EC 2.3.1.180
   14-methyl-pentadecanoyl-ACP + Coenzyme A ⇌ acyl carrier protein + fa6coa,Iso-C16:0 CoA Isohexadecanoyl-CoA  (cytosol)
   Genes: IAM_RS10495

6. 15-methyl-hexa-decanoyl-ACP[acyl-carrier-protein] transferase, EC 2.3.1.180
   15-methyl-hexa-decanoyl-ACP + Coenzyme A ⇌ acyl carrier protein + fa11coa, Iso-C17:0 CoA Isoheptadecanoyl-CoA  (cytosol)
   Genes: IAM_RS10495

7. 13-methyl-tetra-decanoyl-ACP[acyl-carrier-protein] transferase, EC 2.3.1.180
   13-methyl-tetra-decanoyl-ACP + Coenzyme A ⇌ acyl carrier protein + fa3coa,Iso-C15:0 CoA Isopentadecanoyl-CoA  (cytosol)
   Genes: IAM_RS10495

8. 12-methyl-tridecanoyl-ACP[acyl-carrier-protein] transferase, EC 2.3.1.180
   12-methyl-tridecanoyl-ACP + Coenzyme A ⇌ acyl carrier protein + fa1coa,Iso-C14:0 CoA Isotetradecanoyl-CoA  (cytosol)
   Genes: IAM_RS10495

9. 3-methylbutanoyl-CoA[acyl-carrier-protein] transferase, EC 2.3.1.180
   acyl carrier protein + Isovaleryl-CoA ⇌ 3-methylbutanoyl-ACP,isovaleryl-ACP + Coenzyme A  (cytosol)
   Genes: IAM_RS10495

10. hexadecanoyl-ACP[acyl-carrier-protein] transferase, EC 2.3.1.180
   Coenzyme A + Palmitoyl-ACP (n-C16:0ACP) ⇌ acyl carrier protein + Palmitoyl-CoA (n-C16:0CoA)  (cytosol)
   Genes: IAM_RS10495

11. stearyl-ACP[acyl-carrier-protein] transferase, EC 2.3.1.180
   Coenzyme A + Octadecanoyl-ACP (n-C18:0ACP) ⇌ acyl carrier protein + Stearoyl-CoA (n-C18:0CoA)  (cytosol)
   Genes: IAM_RS10495

12. tetradecanoyl-ACP[acyl-carrier-protein] transferase, EC 2.3.1.180
   Coenzyme A + Myristoyl-ACP (n-C14:0ACP) ⇌ acyl carrier protein + Tetradecanoyl-CoA (n-C14:0CoA)  (cytosol)
   Genes: IAM_RS10495

13. myristoyl-1-acylglycerol-3-phosphate O-acyltransferase, EC 2.3.1.51
   1-tetradecanoyl-sn-glycerol 3-phosphate + Tetradecanoyl-CoA (n-C14:0CoA) → Coenzyme A + 1,2-ditetradecanoyl-sn-glycerol 3-phosphate  (cytosol)
   Genes: IAM_RS06245

14. CDP-diacylglycerol synthetase (n-C14:0), EC 2.7.7.41
   CTP + proton + 1,2-ditetradecanoyl-sn-glycerol 3-phosphate → CDP-1,2-ditetradecanoylglycerol + Diphosphate  (cytosol)
   Genes: IAM_RS06395 or IAM_RS16530

15. CDP-Diacylglycerol pyrophostatase (n-C14:0), EC 3.6.1.26
   CDP-1,2-ditetradecanoylglycerol + Water → CMP + 2 proton + 1,2-ditetradecanoyl-sn-glycerol 3-phosphate  (cytosol)
   Genes: IAM_RS12090

16. Phosphatidylglycerol synthase (n-C14:0), EC 2.7.8.5
   CDP-1,2-ditetradecanoylglycerol + Glycerol 3-phosphate → CMP + proton + Phosphatidylglycerophosphate (ditetradecanoyl, n-C14:0)  (cytosol)
   Genes: IAM_RS21055 or IAM_RS06390

17. phosphatidylglycerol phosphate phosphatase (n-C14:0), EC 3.1.3.27
   Water + Phosphatidylglycerophosphate (ditetradecanoyl, n-C14:0) → Phosphatidylglycerol (ditetradecanoyl, n-C14:0) + hydrogenphosphate  (cytosol)
   Genes: IAM_RS13150 or IAM_RS15515

18. myristoyl-cardiolipin synthase, EC 2.7.8.-
   2 Phosphatidylglycerol (ditetradecanoyl, n-C14:0) ⇌ cardiolipin (tetratetradecanoyl, n-C14:0) + Glycerol  (cytosol)
   Genes: IAM_RS20525 or IAM_RS15360

19. palmitoyl-cardiolipin synthase, EC 2.7.8.-
   2 Phosphatidylglycerol (dihexadecanoyl, n-C16:0) ⇌ cardiolipin (tetrahexadecanoyl, n-C16:0) + Glycerol  (cytosol)
   Genes: IAM_RS20525 or IAM_RS15360

20. stearoyl-cardiolipin synthase, EC 2.7.8.-
   2 Phosphatidylglycerol (dioctadecanoyl, n-C18:0) ⇌ cardiolipin (tetraoctadecanoyl, n-C18:0) + Glycerol  (cytosol)
   Genes: IAM_RS20525 or IAM_RS15360

21. anteisopentadecanoyl-cardiolipin synthase, EC 2.7.8.-
   2 Phosphatidylglycerol (12-methyl-tetradecanoyl, anteiso-C15) ⇌ cardiolipin (12-methyl-tetradecanoyl, anteiso-C15) + Glycerol  (cytosol)
   Genes: IAM_RS15360 or IAM_RS20525

22. anteisoheptadecanoyl-cardiolipin synthase, EC 2.7.8.-
   2 Phosphatidylglycerol (14-methyl-hexadecanoyl, anteiso-C17) ⇌ cardiolipin (14-methyl-hexadecanoyl, anteiso-C17) + Glycerol  (cytosol)
   Genes: IAM_RS20525 or IAM_RS15360

23. isotetradecanoyl-cardiolipin synthase, EC 2.7.8.-
   2 Phosphatidylglycerol (12-methyltridecanoyl, iso-C14) ⇌ cardiolipin (12-methyl-tridecanoyl, iso-C14) + Glycerol  (cytosol)
   Genes: IAM_RS20525 or IAM_RS15360

24. isopentadecanoyl-cardiolipin synthase, EC 2.7.8.-
   2 Phosphatidylglycerol (13-methyltetradecanoyl, iso-C15) ⇌ cardiolipin (13-methyl-tetradecanoyl, iso-C15) + Glycerol  (cytosol)
   Genes: IAM_RS15360 or IAM_RS20525

25. isohexadecanoyl-cardiolipin synthase, EC 2.7.8.-
   2 Phosphatidylglycerol (14-methylpentadecanoyl, iso-C16) ⇌ cardiolipin (14-methyl-pentadecanoyl, iso-C16) + Glycerol  (cytosol)
   Genes: IAM_RS15360 or IAM_RS20525

26. isoheptadecanoyl-cardiolipin synthase, EC 2.7.8.-
   2 Phosphatidylglycerol (15-methyl-hexadecanoyl, iso-C17) ⇌ cardiolipin (15-methyl-hexadecanoyl, iso-C17) + Glycerol  (cytosol)
   Genes: IAM_RS15360 or IAM_RS20525

27. Glycerol dehydrogenase, EC 1.1.1.6
   Glycerol + Nicotinamide adenine dinucleotide → glycerone + proton + Nicotinamide adenine dinucleotide - reduced  (cytosol)
   Genes: IAM_RS08535 or IAM_RS12235

28. Glycerol Kinase, EC 2.7.1.30
   ATP + Glycerol → ADP + Glycerol 3-phosphate + proton  (cytosol)
   Genes: IAM_RS12130

29. glycerol-3-phosphate acyltransferase (C12:0), EC 2.3.1.15
   Dodecanoyl-ACP (n-C12:0ACP) + Glycerol 3-phosphate → 1-acyl-sn-glycerol 3-phosphate(2-) + acyl carrier protein  (cytosol)
   Genes: IAM_RS07625 or (IAM_RS10485 and IAM_RS08375)

30. 1-tetradecanoyl-sn-glycerol 3-phosphate O-acyltransferase (n-C12:0), EC 2.3.1.51
   1-acyl-sn-glycerol 3-phosphate(2-) + Dodecanoyl-ACP (n-C12:0ACP) → acyl carrier protein + 1,2-didodecanoyl-sn-glycerol 3-phosphate  (cytosol)
   Genes: IAM_RS06245

31. CDP-diacylglycerol synthetase (n-C12:0), EC 2.7.7.41
   CTP + proton + 1,2-didodecanoyl-sn-glycerol 3-phosphate → CDP-1,2-didodecanoylglycerol + Diphosphate  (cytosol)
   Genes: IAM_RS06395 or IAM_RS16530

32. CDP-Diacylglycerol pyrophostatase (n-C12:0), EC 3.6.1.26
   CDP-1,2-didodecanoylglycerol + Water → CMP + 2 proton + 1,2-didodecanoyl-sn-glycerol 3-phosphate  (cytosol)
   Genes: IAM_RS12090

33. Phosphatidylglycerol synthase (n-C12:0), EC 2.7.8.5
   CDP-1,2-didodecanoylglycerol + Glycerol 3-phosphate → CMP + proton + Phosphatidylglycerophosphate (didodecanoyl, n-C12:0)  (cytosol)
   Genes: IAM_RS21055 or IAM_RS06390

34. phosphatidylglycerol phosphate phosphatase (n-C14:0), EC 3.1.3.27
   Water + Phosphatidylglycerophosphate (didodecanoyl, n-C12:0) → Phosphatidylglycerol (didodecanoyl, n-C12:0) + hydrogenphosphate  (cytosol)
   Genes: IAM_RS13150 or IAM_RS15515

35. Phosphatidylserine syntase (n-C12:0), EC 2.7.8.8
   CDP-1,2-didodecanoylglycerol + L-serine → CMP + proton + phosphatidylserine (didodecanoyl, n-C12:0)  (cytosol)
   Genes: IAM_RS16680

36. Phosphatidylserine decarboxylase (n-C12:0), EC 4.1.1.65
   proton + phosphatidylserine (didodecanoyl, n-C12:0) → Carbon dioxide + phosphatidylethanolamine (didodecanoyl, n-C12:0)  (cytosol)
   Genes: IAM_RS14640

37. Lysophospholipase L1 (2-acylglycerophosphotidate, n-C12:0), EC 3.1.1.5
   1-acyl-sn-glycerol 3-phosphate(2-) + Water → laurate + Glycerol 3-phosphate + proton  (cytosol)
   Genes: IAM_RS07860

38. glycerol-3-phosphate acyltransferase (C14:0), EC 2.3.1.15
   Glycerol 3-phosphate + Myristoyl-ACP (n-C14:0ACP) → 1-tetradecanoyl-sn-glycerol 3-phosphate + acyl carrier protein  (cytosol)
   Genes: IAM_RS07625 or (IAM_RS08375 and IAM_RS10485)

39. 1-tetradecanoyl-sn-glycerol 3-phosphate O-acyltransferase (n-C14:0), EC 2.3.1.51
   1-tetradecanoyl-sn-glycerol 3-phosphate + Myristoyl-ACP (n-C14:0ACP) → acyl carrier protein + 1,2-ditetradecanoyl-sn-glycerol 3-phosphate  (cytosol)
   Genes: IAM_RS06245

40. Lysophospholipase L1 (2-acylglycerophosphotidate, n-C14:0), EC 3.1.1.5
   1-tetradecanoyl-sn-glycerol 3-phosphate + Water → Glycerol 3-phosphate + proton + tetradecanoate (n-C14:0)  (cytosol)
   Genes: IAM_RS07860

41. glycerol-3-phosphate acyltransferase (C14:1), EC 2.3.1.15
   Glycerol 3-phosphate + cis-tetradec-7-enoyl-[acyl-carrier protein] (n-C14:1) → 1-tetradec-7-enoyl-sn-glycerol 3-phosphate + acyl carrier protein  (cytosol)
   Genes: IAM_RS07625 or (IAM_RS10485 and IAM_RS08375)

42. 1-tetradec-7-enoyl-sn-glycerol 3-phosphate O-acyltransferase (n-C14:1), EC 2.3.1.51
   1-tetradec-7-enoyl-sn-glycerol 3-phosphate + cis-tetradec-7-enoyl-[acyl-carrier protein] (n-C14:1) → acyl carrier protein + 1,2-ditetradec-7-enoyl-sn-glycerol 3-phosphate  (cytosol)
   Genes: IAM_RS06245

43. CDP-diacylglycerol synthetase (n-C14:1), EC 2.7.7.41
   CTP + proton + 1,2-ditetradec-7-enoyl-sn-glycerol 3-phosphate → CDP-1,2-ditetradec-7-enoylglycerol + Diphosphate  (cytosol)
   Genes: IAM_RS06395 or IAM_RS16530

44. CDP-Diacylglycerol pyrophostatase (n-C14:1), EC 3.6.1.26
   CDP-1,2-ditetradec-7-enoylglycerol + Water → CMP + 2 proton + 1,2-ditetradec-7-enoyl-sn-glycerol 3-phosphate  (cytosol)
   Genes: IAM_RS12090

45. Phosphatidylglycerol synthase (n-C14:1), EC 2.7.8.5
   CDP-1,2-ditetradec-7-enoylglycerol + Glycerol 3-phosphate → CMP + proton + Phosphatidylglycerophosphate (ditetradec-7-enoyl, n-C14:1)  (cytosol)
   Genes: IAM_RS06390 or IAM_RS21055

46. phosphatidylglycerol phosphate phosphatase (n-C14:1), EC 3.1.3.27
   Water + Phosphatidylglycerophosphate (ditetradec-7-enoyl, n-C14:1) → Phosphatidylglycerol (ditetradec-7-enoyl, n-C14:1) + hydrogenphosphate  (cytosol)
   Genes: IAM_RS13150 or IAM_RS15515

47. Phosphatidylserine syntase (n-C14:1), EC 2.7.8.8
   CDP-1,2-ditetradec-7-enoylglycerol + L-serine → CMP + proton + phosphatidylserine (ditetradec-7-enoyl, n-C14:1)  (cytosol)
   Genes: IAM_RS16680

48. Phosphatidylserine decarboxylase (n-C14:1), EC 4.1.1.65
   proton + phosphatidylserine (ditetradec-7-enoyl, n-C14:1) → Carbon dioxide + phosphatidylethanolamine (ditetradec-7-enoyl, n-C14:1)  (cytosol)
   Genes: IAM_RS14640

49. Lysophospholipase L1 (2-acylglycerophosphotidate, n-C14:1), EC 3.1.1.5
   1-tetradec-7-enoyl-sn-glycerol 3-phosphate + Water → Glycerol 3-phosphate + proton + tetradecenoate (n-C14:1)  (cytosol)
   Genes: IAM_RS07860

50. glycerol-3-phosphate acyltransferase (C16:0), EC 2.3.1.15
   Glycerol 3-phosphate + Palmitoyl-ACP (n-C16:0ACP) → 1-hexadecanoyl-sn-glycerol 3-phosphate + acyl carrier protein  (cytosol)
   Genes: IAM_RS07625 or (IAM_RS10485 and IAM_RS08375)

51. palmitoyl-1-acylglycerol-3-phosphate O-acyltransferase, EC 2.3.1.51
   1-hexadecanoyl-sn-glycerol 3-phosphate + Palmitoyl-CoA (n-C16:0CoA) → Coenzyme A + 1,2-dihexadecanoyl-sn-glycerol 3-phosphate  (cytosol)
   Genes: IAM_RS06245

52. CDP-diacylglycerol synthetase (n-C16:0), EC 2.7.7.41
   CTP + proton + 1,2-dihexadecanoyl-sn-glycerol 3-phosphate → CDP-1,2-dihexadecanoylglycerol + Diphosphate  (cytosol)
   Genes: IAM_RS06395 or IAM_RS16530

53. CDP-Diacylglycerol pyrophostatase (n-C16:0), EC 3.6.1.26
   CDP-1,2-dihexadecanoylglycerol + Water → CMP + 2 proton + 1,2-dihexadecanoyl-sn-glycerol 3-phosphate  (cytosol)
   Genes: IAM_RS12090

54. Phosphatidylglycerol synthase (n-C16:0), EC 2.7.8.5
   CDP-1,2-dihexadecanoylglycerol + Glycerol 3-phosphate → CMP + proton + Phosphatidylglycerophosphate (dihexadecanoyl, n-C16:0)  (cytosol)
   Genes: IAM_RS06390 or IAM_RS21055

55. phosphatidylglycerol phosphate phosphatase (n-C16:0), EC 3.1.3.27
   Water + Phosphatidylglycerophosphate (dihexadecanoyl, n-C16:0) → Phosphatidylglycerol (dihexadecanoyl, n-C16:0) + hydrogenphosphate  (cytosol)
   Genes: IAM_RS13150 or IAM_RS15515

56. Phosphatidylserine syntase (n-C16:0), EC 2.7.8.8
   CDP-1,2-dihexadecanoylglycerol + L-serine → CMP + proton + phosphatidylserine (dihexadecanoyl, n-C16:0)  (cytosol)
   Genes: IAM_RS16680

57. Phosphatidylserine decarboxylase (n-C16:0), EC 4.1.1.65
   proton + phosphatidylserine (dihexadecanoyl, n-C16:0) → Carbon dioxide + phosphatidylethanolamine (dihexadecanoyl, n-C16:0)  (cytosol)
   Genes: IAM_RS14640

58. 1-hexadecanoyl-sn-glycerol 3-phosphate O-acyltransferase (n-C16:0), EC 2.3.1.51
   1-hexadecanoyl-sn-glycerol 3-phosphate + Palmitoyl-ACP (n-C16:0ACP) → acyl carrier protein + 1,2-dihexadecanoyl-sn-glycerol 3-phosphate  (cytosol)
   Genes: IAM_RS06245

59. Lysophospholipase L1 (2-acylglycerophosphotidate, n-C16:0), EC 3.1.1.5
   1-hexadecanoyl-sn-glycerol 3-phosphate + Water → Glycerol 3-phosphate + proton + Hexadecanoate (n-C16:0)  (cytosol)
   Genes: IAM_RS07860

60. glycerol-3-phosphate acyltransferase (C16:1), EC 2.3.1.15
   Glycerol 3-phosphate + cis-hexadec-9-enoyl-[acyl-carrier protein] (n-C16:1) → 1-hexadec-9-enoyl-sn-glycerol 3-phosphate + acyl carrier protein  (cytosol)
   Genes: IAM_RS07625 or (IAM_RS10485 and IAM_RS08375)

61. 1-hexadec-7-enoyl-sn-glycerol 3-phosphate O-acyltransferase (n-C16:1), EC 2.3.1.51
   1-hexadec-9-enoyl-sn-glycerol 3-phosphate + cis-hexadec-9-enoyl-[acyl-carrier protein] (n-C16:1) → acyl carrier protein + 1,2-dihexadec-9-enoyl-sn-glycerol 3-phosphate  (cytosol)
   Genes: IAM_RS06245

62. CDP-diacylglycerol synthetase (n-C16:1), EC 2.7.7.41
   CTP + proton + 1,2-dihexadec-9-enoyl-sn-glycerol 3-phosphate → CDP-1,2-dihexadec-9-enoylglycerol + Diphosphate  (cytosol)
   Genes: IAM_RS06395 or IAM_RS16530

63. CDP-Diacylglycerol pyrophostatase (n-C16:1), EC 3.6.1.26
   CDP-1,2-dihexadec-9-enoylglycerol + Water → CMP + 2 proton + 1,2-dihexadec-9-enoyl-sn-glycerol 3-phosphate  (cytosol)
   Genes: IAM_RS12090

64. Phosphatidylglycerol synthase (n-C16:1), EC 2.7.8.5
   CDP-1,2-dihexadec-9-enoylglycerol + Glycerol 3-phosphate → CMP + proton + Phosphatidylglycerophosphate (dihexadec-9-enoyl, n-C16:1)  (cytosol)
   Genes: IAM_RS06390 or IAM_RS21055

65. phosphatidylglycerol phosphate phosphatase (n-C16:1), EC 3.1.3.27
   Water + Phosphatidylglycerophosphate (dihexadec-9-enoyl, n-C16:1) → Phosphatidylglycerol (dihexadec-9-enoyl, n-C16:1) + hydrogenphosphate  (cytosol)
   Genes: IAM_RS13150 or IAM_RS15515

66. Phosphatidylserine syntase (n-C16:1), EC 2.7.8.8
   CDP-1,2-dihexadec-9-enoylglycerol + L-serine → CMP + proton + phosphatidylserine (dihexadec-9-enoyl, n-C16:1)  (cytosol)
   Genes: IAM_RS16680

67. Phosphatidylserine decarboxylase (n-C16:1), EC 4.1.1.65
   proton + phosphatidylserine (dihexadec-9-enoyl, n-C16:1) → Carbon dioxide + phosphatidylethanolamine (dihexadec-9enoyl, n-C16:1)  (cytosol)
   Genes: IAM_RS14640

68. Lysophospholipase L1 (2-acylglycerophosphotidate, n-C16:1), EC 3.1.1.5
   1-hexadec-9-enoyl-sn-glycerol 3-phosphate + Water → Glycerol 3-phosphate + proton + Hexadecenoate (n-C16:1)  (cytosol)
   Genes: IAM_RS07860

69. glycerol-3-phosphate acyltransferase (C18:0), EC 2.3.1.15
   Glycerol 3-phosphate + Octadecanoyl-ACP (n-C18:0ACP) → 1-octadecanoyl-sn-glycerol 3-phosphate + acyl carrier protein  (cytosol)
   Genes: IAM_RS07625 or (IAM_RS10485 and IAM_RS08375)

70. stearoyl-1-acylglycerol-3-phosphate O-acyltransferase, EC 2.3.1.51
   1-octadecanoyl-sn-glycerol 3-phosphate + Stearoyl-CoA (n-C18:0CoA) → Coenzyme A + 1,2-dioctadecanoyl-sn-glycerol 3-phosphate  (cytosol)
   Genes: IAM_RS06245

71. CDP-diacylglycerol synthetase (n-C18:0), EC 2.7.7.41
   CTP + proton + 1,2-dioctadecanoyl-sn-glycerol 3-phosphate → CDP-1,2-dioctadecanoylglycerol + Diphosphate  (cytosol)
   Genes: IAM_RS06395 or IAM_RS16530

72. CDP-Diacylglycerol pyrophostatase (n-C18:0), EC 3.6.1.26
   CDP-1,2-dioctadecanoylglycerol + Water → CMP + 2 proton + 1,2-dioctadecanoyl-sn-glycerol 3-phosphate  (cytosol)
   Genes: IAM_RS12090

73. Phosphatidylglycerol synthase (n-C18:0), EC 2.7.8.5
   CDP-1,2-dioctadecanoylglycerol + Glycerol 3-phosphate → CMP + proton + Phosphatidylglycerophosphate (dioctadecanoyl, n-C18:0)  (cytosol)
   Genes: IAM_RS21055 or IAM_RS06390

74. phosphatidylglycerol phosphate phosphatase (n-C18:0), EC 3.1.3.27
   Water + Phosphatidylglycerophosphate (dioctadecanoyl, n-C18:0) → Phosphatidylglycerol (dioctadecanoyl, n-C18:0) + hydrogenphosphate  (cytosol)
   Genes: IAM_RS13150 or IAM_RS15515

75. Phosphatidylserine syntase (n-C18:0), EC 2.7.8.8
   CDP-1,2-dioctadecanoylglycerol + L-serine → CMP + proton + phosphatidylserine (dioctadecanoyl, n-C18:0)  (cytosol)
   Genes: IAM_RS16680

76. Phosphatidylserine decarboxylase (n-C18:0), EC 4.1.1.65
   proton + phosphatidylserine (dioctadecanoyl, n-C18:0) → Carbon dioxide + phosphatidylethanolamine (dioctadecanoyl, n-C18:0)  (cytosol)
   Genes: IAM_RS14640

77. 1-octadecanoyl-sn-glycerol 3-phosphate O-acyltransferase (n-C18:0), EC 2.3.1.51
   1-octadecanoyl-sn-glycerol 3-phosphate + Octadecanoyl-ACP (n-C18:0ACP) → acyl carrier protein + 1,2-dioctadecanoyl-sn-glycerol 3-phosphate  (cytosol)
   Genes: IAM_RS06245

78. Lysophospholipase L1 (2-acylglycerophosphotidate, n-C18:0), EC 3.1.1.5
   1-octadecanoyl-sn-glycerol 3-phosphate + Water → Glycerol 3-phosphate + proton + octadecanoate (n-C18:0)  (cytosol)
   Genes: IAM_RS07860

79. glycerol-3-phosphate acyltransferase (C18:1), EC 2.3.1.15
   Glycerol 3-phosphate + cis-octadec-11-enoyl-[acyl-carrier protein] (n-C18:1) → 1-octadec-11-enoyl-sn-glycerol 3-phosphate + acyl carrier protein  (cytosol)
   Genes: IAM_RS07625 or (IAM_RS08375 and IAM_RS10485)

80. 1-octadec-7-enoyl-sn-glycerol 3-phosphate O-acyltransferase (n-C18:1), EC 2.3.1.51
   1-octadec-11-enoyl-sn-glycerol 3-phosphate + cis-octadec-11-enoyl-[acyl-carrier protein] (n-C18:1) → acyl carrier protein + 1,2-dioctadec-11-enoyl-sn-glycerol 3-phosphate  (cytosol)
   Genes: IAM_RS06245

81. CDP-diacylglycerol synthetase (n-C18:1), EC 2.7.7.41
   CTP + proton + 1,2-dioctadec-11-enoyl-sn-glycerol 3-phosphate → CDP-1,2-dioctadec-11-enoylglycerol + Diphosphate  (cytosol)
   Genes: IAM_RS06395 or IAM_RS16530

82. CDP-Diacylglycerol pyrophostatase (n-C18:1), EC 3.6.1.26
   CDP-1,2-dioctadec-11-enoylglycerol + Water → CMP + 2 proton + 1,2-dioctadec-11-enoyl-sn-glycerol 3-phosphate  (cytosol)
   Genes: IAM_RS12090

83. Phosphatidylglycerol synthase (n-C18:1), EC 2.7.8.5
   CDP-1,2-dioctadec-11-enoylglycerol + Glycerol 3-phosphate → CMP + proton + Phosphatidylglycerophosphate (dioctadec-11-enoyl, n-C18:1)  (cytosol)
   Genes: IAM_RS21055 or IAM_RS06390

84. phosphatidylglycerol phosphate phosphatase (n-C18:1), EC 3.1.3.27
   Water + Phosphatidylglycerophosphate (dioctadec-11-enoyl, n-C18:1) → Phosphatidylglycerol (dioctadec-11-enoyl, n-C18:1) + hydrogenphosphate  (cytosol)
   Genes: IAM_RS13150 or IAM_RS15515

85. Phosphatidylserine syntase (n-C18:1), EC 2.7.8.8
   CDP-1,2-dioctadec-11-enoylglycerol + L-serine → CMP + proton + phosphatidylserine (dioctadec-11-enoyl, n-C18:1)  (cytosol)
   Genes: IAM_RS16680

86. Phosphatidylserine decarboxylase (n-C18:1), EC 4.1.1.65
   proton + phosphatidylserine (dioctadec-11-enoyl, n-C18:1) → Carbon dioxide + phosphatidylethanolamine (dioctadec-11-enoyl, n-C18:1)  (cytosol)
   Genes: IAM_RS14640

87. Lysophospholipase L1 (2-acylglycerophosphotidate, n-C18:1), EC 3.1.1.5
   1-octadec-11-enoyl-sn-glycerol 3-phosphate + Water → Glycerol 3-phosphate + proton + octadecenoate (n-C18:1)  (cytosol)
   Genes: IAM_RS07860

88. anteisopentadecanoyl-glycerol-3-phosphate O-acyltransferase, EC 2.3.1.15
   fa4coa,Anteiso-C15:0 CoA Anteisopentadecanoyl-CoA + Glycerol 3-phosphate + proton → 1-anteisopentadecanoyl-sn-glycerol 3-phosphate (12-methyl-tetradecanoyl, anteiso-C15) + Coenzyme A  (cytosol)
   Genes: IAM_RS07625 or (IAM_RS08375 and IAM_RS10485)

89. anteisopentadecanoyl-1-acylglycerol-3-phosphate O-acyltransferase, EC 2.3.1.51
   1-anteisopentadecanoyl-sn-glycerol 3-phosphate (12-methyl-tetradecanoyl, anteiso-C15) + fa4coa,Anteiso-C15:0 CoA Anteisopentadecanoyl-CoA → Coenzyme A + proton + 1,2-dianteisopentadecanoyl-sn-glycerol 3-phosphate (12-methyl-tetradecanoyl, anteiso-C15)  (cytosol)
   Genes: IAM_RS06245

90. anteisopentadecanoyl-phosphatidate cytidylyltransferase, EC 2.7.7.41
   CTP + proton + 1,2-dianteisopentadecanoyl-sn-glycerol 3-phosphate (12-methyl-tetradecanoyl, anteiso-C15) → CDP-1,2-dianteisopentadecanoylglycerol (12-methyl-tetradecanoyl, anteiso-C15) + Diphosphate  (cytosol)
   Genes: IAM_RS06395 or IAM_RS16530

91. anteisopentadecanoyl-CDPdiacylglycerolsn-glycerol-3-phosphate 3-phosphatidyltransferase, EC 2.7.8.5
   CDP-1,2-dianteisopentadecanoylglycerol (12-methyl-tetradecanoyl, anteiso-C15) + Glycerol 3-phosphate → CMP + proton + Phosphatidylglycerophosphate (12-methyl-tetradecanoyl, anteiso-C15)  (cytosol)
   Genes: IAM_RS21055 or IAM_RS06390

92. anteisopentadecanoyl-Phosphatidylglycerophosphate phosphohydrolase, EC 3.1.3.27
   Water + Phosphatidylglycerophosphate (12-methyl-tetradecanoyl, anteiso-C15) → Phosphatidylglycerol (12-methyl-tetradecanoyl, anteiso-C15) + hydrogenphosphate  (cytosol)
   Genes: IAM_RS13150 or IAM_RS15515

93. anteisopentadecanoyl-CDPdiacylglycerol-serine O-phosphatidyltransferase, EC 2.7.8.8
   CDP-1,2-dianteisopentadecanoylglycerol (12-methyl-tetradecanoyl, anteiso-C15) + L-serine → CMP + proton + Phosphatidylserine (12-methyl-tetradecanoyl, anteiso-C15)  (cytosol)
   Genes: IAM_RS16680

94. anteisopentadecanoyl-phosphatidylserine decarboxylase, EC 4.1.1.65
   proton + Phosphatidylserine (12-methyl-tetradecanoyl, anteiso-C15) → Carbon dioxide + Phosphatidylethanolamine (12-methyl-tetradecanoyl, anteiso-C15)  (cytosol)
   Genes: IAM_RS14640

95. anteisoheptadecanoyl-glycerol-3-phosphate O-acyltransferase, EC 2.3.1.15
   fa12coa,Anteiso-C17:0 CoA Anteisoheptadecanoyl-CoA + Glycerol 3-phosphate → 1-anteisoheptadecanoyl-sn-glycerol 3-phosphate (14-methyl-hexadecanoyl, anteiso-C17) + Coenzyme A  (cytosol)
   Genes: IAM_RS07625 or (IAM_RS08375 and IAM_RS10485)

96. anteisoheptadecanoyl-1-acylglycerol-3-phosphate O-acyltransferase, EC 2.3.1.51
   1-anteisoheptadecanoyl-sn-glycerol 3-phosphate (14-methyl-hexadecanoyl, anteiso-C17) + fa12coa,Anteiso-C17:0 CoA Anteisoheptadecanoyl-CoA → Coenzyme A + 1,2-dianteisoheptadecanoyl-sn-glycerol 3-phosphate (14-methyl-hexadecanoyl, anteiso-C17)  (cytosol)
   Genes: IAM_RS06245

97. anteisoheptadecanoyl-phosphatidate cytidylyltransferase, EC 2.7.7.41
   CTP + proton + 1,2-dianteisoheptadecanoyl-sn-glycerol 3-phosphate (14-methyl-hexadecanoyl, anteiso-C17) → CDP-1,2-dianteisoheptadecanoylglycerol (14-methyl-hexadecanoyl, anteiso-C17) + Diphosphate  (cytosol)
   Genes: IAM_RS06395 or IAM_RS16530

98. anteisoheptadecanoyl-CDPdiacylglycerolsn-glycerol-3-phosphate 3-phosphatidyltransferase, EC 2.7.8.5
   CDP-1,2-dianteisoheptadecanoylglycerol (14-methyl-hexadecanoyl, anteiso-C17) + Glycerol 3-phosphate → CMP + proton + Phosphatidylglycerophosphate (14-methyl-hexadecanoyl, anteiso-C17)  (cytosol)
   Genes: IAM_RS21055 or IAM_RS06390